PYRIMIDINE METABOLISM in an organism or community that the file does not name
Subsystem of reduced_model_S2 (LewisLabUCSD/iCHO3K), a genome-scale metabolic model of an organism or community that the file does not name. It holds 33 reactions and 33 genes.

- h2o + Uridine 5'-triphosphate → H+ + diphosphate + ump c9h11n2o9p in the extracellular space. Nucleoside triphosphate pyrophosphorylase (utp) (EC 3.6.1.8, 3.6.1.9), encoded by Itpa.
- 2 atp c10h12n5o13p3 + h2o + l-glutamine + bicarbonate → 2 H+ + l-glutamate(1-) + phosphate + 2 adp c10h12n5o10p2 + carbamoyl phosphate in the cytosol. carbamoyl-phosphate synthase (glutamine-hydrolysing) (EC 6.3.5.5), encoded by Cad.
- l-aspartate(1-) + carbamoyl phosphate ⇌ H+ + phosphate + n-carbamoyl-l-aspartate in the cytosol. aspartate carbamoyltransferase (reversible), encoded by Cad.
- h2o + (s)-dihydroorotate; (s)-4,5-dihydroorotate ⇌ H+ + n-carbamoyl-l-aspartate in the cytosol. dihydroorotase (EC 3.5.2.3), encoded by Cad.
- atp c10h12n5o13p3 + h2o + l-glutamine + Uridine 5'-triphosphate → 2 H+ + l-glutamate(1-) + phosphate + adp c10h12n5o10p2 + ctp c9h12n3o14p3 in the cytosol. CTP synthase (glutamine) (EC 6.3.4.2), encoded by Ctps2 or Ctps1.
- ubiquinone-10 [mitochondrion] + (s)-dihydroorotate; (s)-4,5-dihydroorotate [cytosol] → ubiquinol-10 [mitochondrion] + orotate c5h3n2o4 [cytosol]. dihydoorotic acid dehydrogenase (quinone10), encoded by Dhodh.
- diphosphate + orotidine 5'-phosphate ⇌ 5-phospho-alpha-d-ribose 1-diphosphate + orotate c5h3n2o4 in the cytosol. orotate phosphoribosyltransferase (EC 2.4.2.10), encoded by Umps.
- 5-phospho-alpha-d-ribose 1-diphosphate + uracil → diphosphate + ump c9h11n2o9p in the cytosol. Uracil Phosphoribosyltransferase, encoded by Uprt.
- h2o + ump c9h11n2o9p → phosphate + uridine in the cytosol. 5'-nucleotidase (UMP) (EC 3.1.3.5), encoded by Nt5c3a or Nt5c or Nt5c2.
- atp c10h12n5o13p3 + uridine → H+ + adp c10h12n5o10p2 + ump c9h11n2o9p in the cytosol. uridine kinase (ATP:Uridine) (EC 2.7.1.213, 2.7.1.48), encoded by Uck1 or Uck2 or Uckl1.
- gtp c10h12n5o14p3 + uridine → H+ + gdp c10h12n5o11p2 + ump c9h11n2o9p in the cytosol. Uridine Kinase (EC 2.7.1.48), encoded by Uck1 or Uck2 or Uckl1.
- h2o + 5,6-dihydrouracil → H+ + n-carbamoyl-beta-alanine in the cytosol. dihydropyrimidinase (5,6-dihydrouracil) (EC 3.5.2.2), encoded by Dpys or Dpysl3 or Dpysl2.
- 2 H+ + h2o + n-carbamoyl-beta-alanine → ammonium + co2 + beta-alanine in the cytosol. b-ureidopropionase (EC 3.5.1.6), encoded by Upb1.
- h2o + 5,6-dihydrothymine → H+ + 3-ureidoisobutyrate in the cytosol. dihydropyrimidinase (dihydrothymine) (EC 3.5.2.2), encoded by Dpys.
- 2 H+ + h2o + 3-ureidoisobutyrate → ammonium + co2 + d-3-amino-isobutanoate in the cytosol. beta-ureidopropionase (D-3-amino-isobutanoate forming), encoded by Upb1.
- atp c10h12n5o13p3 + dtmp c10h13n2o8p → adp c10h12n5o10p2 + dtdp c10h13n2o11p2 in the mitochondrion. dTMP kinase in mitochondria (EC 2.7.4.12, 2.7.4.13, 2.7.4.9), encoded by Dtymk.
- NADP+ + 5,6-dihydrouracil ⇌ H+ + NADPH + uracil in the cytosol. Dihydrouracil Dehydrogenase (NADP) (EC 1.3.1.2), encoded by Dpyd.
- NADP+ + 5,6-dihydrothymine ⇌ H+ + NADPH + thymine c5h6n2o2 in the cytosol. dihydrouracil dehydrogenase (NADP) (EC 1.3.1.2), encoded by Dpyd.
- h2o + dump c9h11n2o8p → phosphate + deoxyuridine in the cytosol. 5'-nucleotidase (dUMP) (EC 3.1.3.5, 3.1.3.89), encoded by Nt5c3a or Nt5c3b or Nt5c or Nt5c2.
- h2o + ump c9h11n2o9p → phosphate + uridine in the lysosome. 5'-nucleotidase (UMP), lysosome (EC 3.1.3.5), encoded by Acp2 or Acp3 or Acp6 or Acp5.
- h2o + DCMP → phosphate + 2'-deoxycytidine in the lysosome. 5'-nucleotidase (dCMP), lysosomal (EC 3.1.3.5, 3.1.3.89), encoded by Acp2 or Acp3 or Acp6 or Acp5.
- h2o + cmp c9h12n3o8p → phosphate + cytidine in the cytosol. 5'-nucleotidase (CMP) (EC 3.1.3.5, 3.1.3.91), encoded by Nt5c3a or Nt5c2 or Nt5c1a or Nt5c or Nt5e or Nt5c1b.
- h2o + dtmp c10h13n2o8p → phosphate + thymidine c10h14n2o5 in the cytosol. 5'-nucleotidase (dTMP) (EC 3.1.3.35, 3.1.3.5, 3.1.3.89), encoded by Nt5c3a or Nt5c or Nt5c2 or Nt5c1a or Nt5e or Nt5c1b.
- h2o + dtmp c10h13n2o8p → phosphate + thymidine c10h14n2o5 in the lysosome. 5'-nucleotidase (dTMP), lysosomal (EC 3.1.3.35, 3.1.3.5, 3.1.3.89), encoded by Acp2 or Acp3 or Acp6 or Acp5.
- H+ + orotidine 5'-phosphate → co2 + ump c9h11n2o9p in the cytosol. orotidine-5'-phosphate decarboxylase (EC 4.1.1.23), encoded by Umps.
- h2o + dgtp c10h12n5o13p3 ⇌ H+ + diphosphate + dgmp c10h12n5o7p in the extracellular space. 2-Deoxyguanosine 5-triphosphate pyrophosphohydrolase Purine metabolism EC:3.6.1.19 (EC 3.6.1.-, 3.6.1.9), encoded by Itpa.
- 2-oxoglutarate + d-3-amino-isobutanoate ⇌ l-glutamate(1-) + 2-methyl-3-oxopropanoate in the mitochondrion. (R)-3-Amino-2-methylpropanoate:2-oxoglutarate aminotransferase EC:2.6.1.22, encoded by Abat.
- datp c10h12n5o12p3 + DTMP ⇌ dtdp c10h13n2o11p2 + dadp c10h12n5o9p2 in the nucleus. RE0452, no gene assigned.
- datp c10h12n5o12p3 + dtdp c10h13n2o11p2 ⇌ dttp c10h13n2o14p3 + dadp c10h12n5o9p2 in the nucleus. RE0453, encoded by LOC100765914 or LOC100765627.
- dgtp c10h12n5o13p3 + deoxyuridine → H+ + dgdp c10h12n5o10p2 + dump c9h11n2o8p in the mitochondrion. RE1530, encoded by Tk2.
- H+ + phosphoenolpyruvate + dtdp c10h13n2o11p2 → pyruvate + dttp c10h13n2o14p3 in the cytosol. RE2954, encoded by Pkm.
- atp c10h12n5o13p3 + deoxycytidine → H+ + adp c10h12n5o10p2 + dcmp c9h12n3o7p in the cytosol. ATP:deoxycitidine 5-phosphotransferase Pyrimidine metabolism EC:2.7.1.74, encoded by Tk2.
- h2o + dcmp c9h12n3o7p → phosphate + deoxycytidine in the cytosol. 5'-nucleotidase (dCMP) (EC 3.1.3.5, 3.1.3.89), encoded by Nt5c1b or Nt5c or Guca1a or Nt5c1a or Nt5c3a or Nt5e.